One subsystem of Path2Models BMID000000140711, a genome-scale metabolic model of Salmonella typhimurium (strain SL1344): 22 reactions and 45 genes.
The model assigns no subsystems; reactions are grouped by the KEGG pathway of their KEGG reaction, so a group may be only a fragment of its pathway. Arrows are two-way because the pipeline did not curate directions.

reaction | equation | compartment | EC | gene rule | PMID
pyruvate:pyruvate acetaldehydetransferase (decarboxylating) | H(+) + 2 pyruvate <=> CO(2) + 2-acetyllactate | intracellular | 2.2.1.6, 4.1.3.18 | SL1344_0116 or SL1344_0117 or SL1344_3761 or SL1344_3762 or SL1344_3861 or SL1344_3862 or MetaCyc_GH9O_146_MONOMER or MetaCyc_GH9O_147_MONOMER or MetaCyc_GH9O_4707_MONOMER or MetaCyc_GH9O_4708_MONOMER or MetaCyc_GH9O_4836_MONOMER or MetaCyc_GH9O_4837_MONOMER | -
2,3-Dihydroxy-3-methylbutanoate:NADP+ oxidoreductase (isomerizing) | H(+) + 2-acetyllactate + NADPH <=> NADP(+) + 2,3-dihydroxy-3-methylbutanoate | intracellular | 1.1.1.86 | SL1344_3869 or MetaCyc_GH9O_4844_MONOMER | -
2,3-Dihydroxy-3-methylbutanoate hydro-lyase | 2,3-dihydroxy-3-methylbutanoate <=> H2O + 3-methyl-2-oxobutanoate | intracellular | 4.2.1.9 | SL1344_3498 or SL1344_3864 or MetaCyc_GH9O_4839_MONOMER | -
L-Valine:2-oxoglutarate aminotransferase | 3-methyl-2-oxobutanoate + L-glutamate <=> L-valine zwitterion + 2-oxoglutarate | intracellular | 2.6.1.42, 2.6.1.6 | SL1344_3863 or SL1344_2300 or SL1344_3630 or MetaCyc_GH9O_4838_MONOMER | -
5,10-Methylenetetrahydrofolate:3-methyl-2-oxobutanoate hydroxymethyltransferase | (6R)-5,10-methylenetetrahydrofolate + H2O + 3-methyl-2-oxobutanoate <=> (6S)-5,6,7,8-tetrahydrofolate + 2-dehydropantoate | intracellular | 2.1.2.11 | SL1344_0183 or MetaCyc_GH9O_224_MONOMER | -
(R)-Pantoate:NADP+ 2-oxidoreductase | H(+) + NADPH + 2-dehydropantoate <=> NADP(+) + (R)-pantoate | intracellular | 1.1.1.169 | SL1344_0428 or SL1344_2535 or MetaCyc_GH9O_351_MONOMER | -
(R)-Pantoate:beta-alanine ligase (AMP-forming) | H(+) + diphosphate(3-) + AMP + (R)-pantothenate <=> beta-alanine zwitterion + ATP + (R)-pantoate | intracellular | 6.3.2.1 | SL1344_0182 or MetaCyc_GH9O_222_MONOMER | -
L-aspartate 1-carboxy-lyase (beta-alanine-forming) | H(+) + L-aspartate(1-) <=> CO(2) + beta-alanine zwitterion | intracellular | 4.1.1.11, 4.1.1.15 | SL1344_0181 or MetaCyc_GH9O_221_MONOMER | -
Pantothenate amidohydrolase | H2O + (R)-pantothenate <=> beta-alanine zwitterion + (R)-pantoate | intracellular | 3.5.1.22 | SL1344_0182 | -
(R)-4-phosphopantoate:beta-alanine ligase (AMP-forming) | H(+) + diphosphate(3-) + AMP + (R)-4'-phosphopantothenate <=> beta-alanine zwitterion + (R)-4-phosphonatopantoate + ATP | intracellular | 6.3.2.36 | MetaCyc_GH9O_4618_MONOMER | -
N-[(R)-4'-Phosphopantothenoyl]-L-cysteine carboxy-lyase | H(+) + N-[(R)-4-phosphonatopantothenoyl]-L-cysteinate <=> CO(2) + D-pantetheine 4'-phosphate | intracellular | 4.1.1.36 | SL1344_3696 or MetaCyc_GH9O_4618_MONOMER | -
[Acyl-carrier-protein] 4'-pantetheine-phosphohydrolase | H2O + holo-[acyl-carrier protein] <=> apo-[acyl-carrier protein] + D-pantetheine 4'-phosphate | intracellular | 3.1.4.14 | SL1344_0398 or MetaCyc_GH9O_3177_MONOMER | -
CoA:apo-[acyl-carrier-protein] pantetheinephosphotransferase | CoA + apo-[acyl-carrier protein] <=> adenosine 3',5'-bisphosphate + holo-[acyl-carrier protein] | intracellular | 2.7.8.-, 2.7.8.7 | SL1344_2539 or SL1344_3548 or MetaCyc_GH9O_347_MONOMER or MetaCyc_GH9O_4438_MONOMER | -
ATP:pantothenate 4'-phosphotransferase | H(+) + D-pantetheine 4'-phosphate + ADP <=> pantetheine + ATP | intracellular | 2.7.1.33, 2.7.1.34 | SL1344_4083 | -
ATP:pantetheine-4'-phosphate adenylyltransferase | H(+) + ATP + D-pantetheine 4'-phosphate <=> diphosphate(3-) + 3'-dephospho-CoA(2-) | intracellular | 2.7.7.3 | SL1344_3691 or MetaCyc_GH9O_4613_MONOMER | -
ATP:dephospho-CoA 3'-phosphotransferase | H(+) + CoA + ADP <=> ATP + 3'-dephospho-CoA(2-) | intracellular | 2.7.1.24 | SL1344_0140 or MetaCyc_GH9O_174_MONOMER | -
Dephospho-CoA nucleotidohydrolase | H2O + 3'-dephospho-CoA(2-) <=> 2 H(+) + AMP + D-pantetheine 4'-phosphate | intracellular | 3.6.1.9 | SL1344_3691 | -
(R)-4'-Phosphopantothenate:L-cysteine ligase | H(+) + diphosphate(3-) + AMP + N-[(R)-4-phosphonatopantothenoyl]-L-cysteinate <=> ATP + (R)-4'-phosphopantothenate + L-cysteine zwitterion | intracellular | 6.3.2.5 | SL1344_3696 | -
(R)-4'-Phosphopantothenate:L-cysteine ligase | (R)-4'-phosphopantothenate + L-cysteine zwitterion + CTP(3-) <=> H(+) + diphosphate(3-) + CMP + N-[(R)-4-phosphonatopantothenoyl]-L-cysteinate | intracellular | 6.3.2.5 | SL1344_3696 or MetaCyc_GH9O_4618_MONOMER | -
ATP:pantothenate 4'-phosphotransferase | H(+) + N-[(R)-4-phosphonatopantothenoyl]-L-cysteinate + ADP <=> ATP + N-[(R)-pantothenoyl]-L-cysteinate | intracellular | 2.7.1.33 | SL1344_4083 | -
ATP:pantothenate 4'-phosphotransferase | H(+) + (R)-4'-phosphopantothenate + ADP <=> ATP + (R)-pantothenate | intracellular | 2.7.1.33 | SL1344_4083 or MetaCyc_GH9O_5116_MONOMER | -
5,6-Dihydrouracil:NAD+ oxidoreductase | H(+) + NADH(2-) + uracil <=> 5,6-dihydrouracil + NAD(+) | intracellular | 1.3.1.1 | MetaCyc_GH9O_827_MONOMER | -

Genes: SL1344_3863, SL1344_2300, SL1344_3630, MetaCyc_GH9O_4838_MONOMER, SL1344_3498, SL1344_3864, MetaCyc_GH9O_4839_MONOMER, SL1344_0116, SL1344_0117, SL1344_3761, SL1344_3762, SL1344_3861, SL1344_3862, MetaCyc_GH9O_146_MONOMER, MetaCyc_GH9O_147_MONOMER, MetaCyc_GH9O_4707_MONOMER, MetaCyc_GH9O_4708_MONOMER, MetaCyc_GH9O_4836_MONOMER, MetaCyc_GH9O_4837_MONOMER, SL1344_0182, MetaCyc_GH9O_222_MONOMER, SL1344_0181, MetaCyc_GH9O_221_MONOMER, SL1344_0140, MetaCyc_GH9O_174_MONOMER, SL1344_2539, SL1344_3548, MetaCyc_GH9O_347_MONOMER, MetaCyc_GH9O_4438_MONOMER, SL1344_0398, MetaCyc_GH9O_3177_MONOMER, SL1344_4083, SL1344_3696, MetaCyc_GH9O_4618_MONOMER, MetaCyc_GH9O_5116_MONOMER, SL1344_0428, SL1344_2535, MetaCyc_GH9O_351_MONOMER, SL1344_0183, MetaCyc_GH9O_224_MONOMER, SL1344_3869, MetaCyc_GH9O_4844_MONOMER, SL1344_3691, MetaCyc_GH9O_4613_MONOMER, MetaCyc_GH9O_827_MONOMER

Subsystem: Pantothenate and CoA biosynthesis